# Cardiolipin Biosynthesis CL(i-14:0/15:0/i-21:0/i-24:0) (SMP0233260, PW235005)

Organism: Homo sapiens
Category: Metabolite Pathway / Metabolic

## Summary
Cardiolipin (CL) is an important component of the inner mitochondrial membrane where it constitutes about 20% of the total lipid composition. It is essential for the optimal function of numerous enzymes that are involved in mitochondrial energy metabolism (Wikipedia). Cardiolipin biosynthesis occurs mainly in the mitochondria, but there also exists an alternative synthesis route for CDP-diacylglycerol that takes place in the endoplasmic reticulum. This second route may supplement this pathway. All membrane-localized enzymes are coloured dark green in the image. First, dihydroxyacetone phosphate (or glycerone phosphate) from glycolysis is used by the cytosolic enzyme glycerol-3-phosphate dehydrogenase [NAD(+)] to synthesize sn-glycerol 3-phosphate. Second, the mitochondrial outer membrane enzyme glycerol-3-phosphate acyltransferase esterifies an acyl-group to the sn-1 position of sn-glycerol 3-phosphate to form 1-acyl-sn-glycerol 3-phosphate (lysophosphatidic acid or LPA). Third, the enzyme 1-acyl-sn-glycerol-3-phosphate acyltransferase converts LPA into phosphatidic acid (PA or 1,2-diacyl-sn-glycerol 3-phosphate) by esterifying an acyl-group to the sn-2 position of the glycerol backbone. PA is then transferred to the inner mitochondrial membrane to continue cardiolipin synthesis. Fourth, magnesium-dependent phosphatidate cytidylyltransferase catalyzes the conversion of PA into CDP-diacylglycerol. Fifth, CDP-diacylglycerol--glycerol-3-phosphate 3-phosphatidyltransferase synthesizes phosphatidylglycerophosphate (PGP). Sixth, phosphatidylglycerophosphatase and protein-tyrosine phosphatase dephosphorylates PGP to form phosphatidylglycerol (PG). Last, cardiolipin synthase catalyzes the synthesis of cardiolipin by transferring a phosphatidyl group from a second CDP-diacylglycerol to PG. It requires a divalent metal cation cofactor.

## Proteins
Glycerol-3-phosphate dehydrogenase [NAD(+)], cytoplasmic (GPD1, P21695); 1-Acyl-sn-glycerol-3-phosphate acyltransferase epsilon (AGPAT5, Q9NUQ2); Phosphatidate cytidylyltransferase 2 (CDS2, O95674); CDP-diacylglycerol--glycerol-3-phosphate 3-phosphatidyltransferase, mitochondrial (PGS1, Q32NB8); Phosphatidylglycerophosphatase and protein-tyrosine phosphatase 1 (PTPMT1, Q8WUK0); Cardiolipin synthase (CRLS1, Q9UJA2); Glycerol-3-phosphate acyltransferase

## Genes in the diagram
GPAM

## Metabolites
CDP-DG(i-21:0/i-24:0); Coenzyme A; Cytidine monophosphate; Cytidine triphosphate; Dihydroxyacetone phosphate; Glycerol 3-phosphate; Hydrogen Ion; Isotetradecanoyl-CoA; LysoPA(i-14:0/0:0); NAD; NADH; Pentadecanoyl-CoA; PG(16:0/16:0); Phosphate; Pyrophosphate; Water

## Reactions among these elements
1. Dihydroxyacetone phosphate + NADH => Glycerol 3-phosphate + NAD; catalysed by Glycerol-3-phosphate dehydrogenase [NAD(+)], cytoplasmic (GPD1)
2. Isotetradecanoyl-CoA + Glycerol 3-phosphate => Coenzyme A + LysoPA(i-14:0/0:0); catalysed by Glycerol-3-phosphate acyltransferase (GPAM)

## References
PMID 16678169, PMID 21173190, PMID 22409430, PMID 18238778, PMID 16460752, PMID 24549054, PMID 7772607, PMID 14702039, PMID 17974005